One subsystem of metaCyc (sthiele/pyasp), a genome-scale metabolic model of an organism or community that the file does not name: 4 reactions.
The model file names no subsystems; reactions are grouped by the subsystem or pathway that their identifiers have in BiGG, VMH, KEGG or MetaCyc, so a group may be only a fragment of its pathway.

reaction | equation | compartment | EC | gene rule | PMID
RXN-682 | propane-1,3-diamine: C3H12N2 + oxygen: O2 + NADPH: C21H26N7O17P3 <-> N4-hydroxy-1-aminopropane: C3H11N2O + H2O: H2O + NADP+: C21H25N7O17P3 | CCO-CYTOSOL | - | - | -
RXN-683 | N4-hydroxy-1-aminopropane: C3H11N2O + acetyl-CoA: C23H34N7O17P3S <-> N4-acetyl-N4-hydroxy-1-aminopropane: C5H13N2O2 + coenzyme A: C21H32N7O16P3S | CCO-CYTOSOL | - | - | -
RXN-684 | 2 N4-acetyl-N4-hydroxy-1-aminopropane: C5H13N2O2 + citrate: C6H5O7 <-> rhizobactin 1021 core: C16H27N4O9 + 2 H2O: H2O | CCO-CYTOSOL | - | - | -
RXN-685 | rhizobactin 1021 core: C16H27N4O9 + a lipid moiety: <-> rhizobactin 1021: C22H37N4O9 | CCO-CYTOSOL | - | - | -

Subsystem: rhizobactin 1021 biosynthesis